A KEGG organism pathway
Organism: Burkholderia cepacia DDS 7H-2 (Prokaryotes > Bacteria > Betaproteobacteria > Burkholderia) (part 4 of 11)
Projected from a reference pathway through KEGG orthologs, so not all of it need apply to this organism.

Reaction sequence 37:
(4) D-glycero-beta-D-manno-Heptose 1-phosphate <=> ADP-D-glycero-beta-D-manno-heptose. ATP + D-glycero-beta-D-manno-Heptose 1-phosphate <=> Diphosphate + ADP-D-glycero-beta-D-manno-heptose (R05644, EC 2.7.7.70). Catalysed by D-glycero-beta-D-manno-heptose 1-phosphate adenylyltransferase: rfaE (DM42_2165).
(5) ADP-D-glycero-beta-D-manno-heptose <=> ADP-L-glycero-beta-D-manno-heptose (R05176, EC 5.1.3.20). Catalysed by ADP-L-glycero-D-manno-heptose 6-epimerase: rfaD (DM42_774).

Reaction sequence 38:
(1) L-Tyrosine <=> 3-(4-Hydroxyphenyl)pyruvate. L-Tyrosine + 2-Oxoglutarate <=> 3-(4-Hydroxyphenyl)pyruvate + L-Glutamate (R00734, EC 2.6.1.57, 2.6.1.9). Catalysed by histidinol-phosphate aminotransferase: hisC; aromatic-amino-acid transaminase: DM42_2856, DM42_3611.
(2) 3-(4-Hydroxyphenyl)pyruvate <=> Homogentisate. 3-(4-Hydroxyphenyl)pyruvate + Oxygen <=> Homogentisate + CO2 (R02521, EC 1.13.11.27). Catalysed by 4-hydroxyphenylpyruvate dioxygenase: hppD (DM42_1508), DM42_3566.
(3) Homogentisate <=> 4-Maleylacetoacetate. Homogentisate + Oxygen <=> 4-Maleylacetoacetate (R02519, EC 1.13.11.5). Catalysed by homogentisate 1,2-dioxygenase: hmgA (DM42_1009).
(4) 4-Maleylacetoacetate <=> 4-Fumarylacetoacetate (R03181, EC 5.2.1.2). Catalysed by maleylacetoacetate isomerase: maiA (DM42_2259), maiA (DM42_3819).
(5) 4-Fumarylacetoacetate <=> Acetoacetate + Fumarate. Acetoacetate + Fumarate <=> 4-Fumarylacetoacetate + H2O (R01364, EC 3.7.1.2). Catalysed by fumarylacetoacetase: fahA (DM42_1008); fumarylacetoacetate (FAA) hydrolase: DM42_2160.

Reaction sequence 39:
(1) L-Histidine <=> Urocanate. L-Histidine <=> Urocanate + Ammonia (R01168, EC 4.3.1.3). Catalysed by histidine ammonia-lyase: hutH (DM42_2915), DM42_6590.
(2) Urocanate <=> 4-Imidazolone-5-propanoate. 4-Imidazolone-5-propanoate <=> Urocanate + H2O (R02914, EC 4.2.1.49). Catalysed by urocanate hydratase: hutU (DM42_2917).
(3) 4-Imidazolone-5-propanoate <=> N-Formimino-L-glutamate. 4-Imidazolone-5-propanoate + H2O <=> N-Formimino-L-glutamate (R02288, EC 3.5.2.7). Catalysed by imidazolonepropionase: hutI (DM42_2919).
(4) N-Formimino-L-glutamate <=> N-Formyl-L-glutamate. N-Formimino-L-glutamate + H2O <=> N-Formyl-L-glutamate + Ammonia (R02286, EC 3.5.3.13). Catalysed by formimidoylglutamate deiminase: hutF (DM42_2920).
(5) N-Formyl-L-glutamate <=> L-Glutamate. N-Formyl-L-glutamate + H2O <=> Formate + L-Glutamate (R00525, EC 3.5.1.68). Catalysed by N-formylglutamate deformylase: hutG (DM42_2921).

Reaction sequence 40:
(1) L-Valine <=> 3-Methyl-2-oxobutanoic acid. Reaction R01214 (ilvE), as in step 5 of reaction sequence 8.
(2) 3-Methyl-2-oxobutanoic acid <=> 2-Dehydropantoate. 5,10-Methylenetetrahydrofolate + 3-Methyl-2-oxobutanoic acid + H2O <=> Tetrahydrofolate + 2-Dehydropantoate (R01226, EC 2.1.2.11). Catalysed by 3-methyl-2-oxobutanoate hydroxymethyltransferase: panB (DM42_1083), panB (DM42_4670).
(3) 2-Dehydropantoate <=> (R)-Pantoate. (R)-Pantoate + NADP+ <=> 2-Dehydropantoate + NADPH + H+ (R02472, EC 1.1.1.169). Catalysed by 2-dehydropantoate 2-reductase: DM42_2488, DM42_2529, DM42_3171, DM42_5981, DM42_6749, DM42_6857.
(4) New starting compound: L-Aspartate <=> beta-Alanine. L-Aspartate <=> beta-Alanine + CO2 (R00489, EC 4.1.1.11). Catalysed by aspartate 1-decarboxylase: panD (DM42_2626).
(5) (R)-Pantoate + beta-Alanine <=> Pantothenate. ATP + (R)-Pantoate + beta-Alanine <=> AMP + Diphosphate + Pantothenate (R02473, EC 6.3.2.1). Catalysed by pantoate--beta-alanine ligase: panC (DM42_2627).

Reaction sequence 41:
(1) Pantothenate <=> D-4'-Phosphopantothenate. ATP + Pantothenate <=> ADP + D-4'-Phosphopantothenate (R03018, EC 2.7.1.33). Catalysed by type III pantothenate kinase: coaX (DM42_2167).
(2) D-4'-Phosphopantothenate <=> (R)-4'-Phosphopantothenoyl-L-cysteine. CTP + D-4'-Phosphopantothenate + L-Cysteine <=> CMP + Diphosphate + (R)-4'-Phosphopantothenoyl-L-cysteine (R04231, EC 6.3.2.5). Catalysed by phosphopantothenoylcysteine decarboxylase / phosphopantothenate---cysteine ligase: coaBC (DM42_2553).
(3) (R)-4'-Phosphopantothenoyl-L-cysteine <=> Pantetheine 4'-phosphate. (R)-4'-Phosphopantothenoyl-L-cysteine <=> Pantetheine 4'-phosphate + CO2 (R03269, EC 4.1.1.36). Catalysed by phosphopantothenoylcysteine decarboxylase / phosphopantothenate---cysteine ligase: coaBC.
(4) Pantetheine 4'-phosphate <=> Dephospho-CoA. ATP + Pantetheine 4'-phosphate <=> Diphosphate + Dephospho-CoA (R03035, EC 2.7.7.3). Catalysed by pantetheine-phosphate adenylyltransferase: coaD (DM42_2262).
(5) Dephospho-CoA <=> CoA. ATP + Dephospho-CoA <=> ADP + CoA (R00130, EC 2.7.1.24). Catalysed by dephospho-CoA kinase: coaE (DM42_1265).

Reaction sequence 42:
(1) Pimeloyl-[acyl-carrier protein] <=> 8-Amino-7-oxononanoate. Pimeloyl-[acyl-carrier protein] + L-Alanine <=> 8-Amino-7-oxononanoate + Acyl-carrier protein + CO2 (R10124, EC 2.3.1.47). Catalysed by 8-amino-7-oxononanoate synthase: bioF (DM42_2139).
(2) New starting compound: Pimeloyl-CoA <=> 8-Amino-7-oxononanoate. Pimeloyl-CoA + L-Alanine <=> 8-Amino-7-oxononanoate + CoA + CO2 (R03210, EC 2.3.1.47). Catalysed by 8-amino-7-oxononanoate synthase: bioF.
(3) 8-Amino-7-oxononanoate <=> 7,8-Diaminononanoate. S-Adenosyl-L-methionine + 8-Amino-7-oxononanoate <=> S-Adenosyl-4-methylthio-2-oxobutanoate + 7,8-Diaminononanoate (R03231, EC 2.6.1.62). Catalysed by adenosylmethionine---8-amino-7-oxononanoate aminotransferase: bioA (DM42_2140).
(4) 7,8-Diaminononanoate <=> Dethiobiotin. ATP + 7,8-Diaminononanoate + CO2 <=> ADP + Orthophosphate + Dethiobiotin (R03182, EC 6.3.3.3). Catalysed by dethiobiotin synthetase: bioD (DM42_2138).
(5) Dethiobiotin <=> Biotin. Dethiobiotin + Sulfur donor + 2 S-Adenosyl-L-methionine + 2 e- + 2 H+ <=> Biotin + 2 L-Methionine + 2 5'-Deoxyadenosine (R01078, EC 2.8.1.6). Catalysed by biotin synthase: bioB (DM42_2137).

Reaction sequence 43:
(1) 3,4-Dihydroxyphenylacetate <=> 2-Hydroxy-5-carboxymethylmuconate semialdehyde. 3,4-Dihydroxyphenylacetate + Oxygen <=> 2-Hydroxy-5-carboxymethylmuconate semialdehyde (R03303, EC 1.13.11.15). Catalysed by 3,4-dihydroxyphenylacetate 2,3-dioxygenase: hpaD (DM42_3718).
(2) 2-Hydroxy-5-carboxymethylmuconate semialdehyde <=> 5-Carboxymethyl-2-hydroxymuconate. 2-Hydroxy-5-carboxymethylmuconate semialdehyde + NAD+ + H2O <=> 5-Carboxymethyl-2-hydroxymuconate + NADH + H+ (R04418, EC 1.2.1.60). Catalysed by 5-carboxymethyl-2-hydroxymuconic-semialdehyde dehydrogenase: hpaE (DM42_3719).
(3) 5-Carboxymethyl-2-hydroxymuconate <=> 5-Carboxy-2-oxohept-3-enedioate (R04379, EC 5.3.3.10). Catalysed by 5-carboxymethyl-2-hydroxymuconate isomerase: DM42_3717.
(4) 5-Carboxy-2-oxohept-3-enedioate <=> 2-Hydroxyhepta-2,4-dienedioate. 5-Carboxy-2-oxohept-3-enedioate <=> 2-Hydroxyhepta-2,4-dienedioate + CO2 (R04380, EC 4.1.1.68). Catalysed by 5-oxopent-3-ene-1,2,5-tricarboxylate decarboxylase / 2-hydroxyhepta-2,4-diene-1,7-dioate isomerase: hpaG (DM42_3720), hpaG (DM42_3721).
(5) 2-Hydroxyhepta-2,4-dienedioate <=> 2-Oxohept-3-enedioate. 2-Oxohept-3-enedioate <=> 2-Hydroxyhepta-2,4-dienedioate (R04134, EC 5.3.3.-). Catalysed by 5-oxopent-3-ene-1,2,5-tricarboxylate decarboxylase / 2-hydroxyhepta-2,4-diene-1,7-dioate isomerase: hpaG.

Reaction sequence 44:
(1) D-Galactonate <=> 2-Dehydro-3-deoxy-D-galactonate. D-Galactonate <=> 2-Dehydro-3-deoxy-D-galactonate + H2O (R03033, EC 4.2.1.6). Catalysed by galactonate dehydratase: DM42_2405.
(2) 2-Dehydro-3-deoxy-D-galactonate <=> 2-Dehydro-3-deoxy-6-phospho-D-galactonate. ATP + 2-Dehydro-3-deoxy-D-galactonate <=> ADP + 2-Dehydro-3-deoxy-6-phospho-D-galactonate (R03387, EC 2.7.1.58). Catalysed by 2-dehydro-3-deoxygalactonokinase: DM42_1224.
(3) 2-Dehydro-3-deoxy-6-phospho-D-galactonate <=> D-Glyceraldehyde 3-phosphate. 2-Dehydro-3-deoxy-6-phospho-D-galactonate <=> Pyruvate + D-Glyceraldehyde 3-phosphate (R01064, EC 4.1.2.21). Catalysed by 2-dehydro-3-deoxyphosphogalactonate aldolase: DM42_1223.
(4) D-Glyceraldehyde 3-phosphate <=> 3-Phospho-D-glyceroyl phosphate. Reaction R01061 (gap), as in step 6 of reaction sequence 11.
(5) 3-Phospho-D-glyceroyl phosphate <=> 3-Phospho-D-glycerate. Reaction R01512 (DM42_2441), as in step 7 of reaction sequence 11.

Reaction sequence 45:
(1) L-Arginine <=> N2-Succinyl-L-arginine. Succinyl-CoA + L-Arginine <=> CoA + N2-Succinyl-L-arginine (R00832, EC 2.3.1.109). Catalysed by arginine N-succinyltransferase: astA (DM42_540), aruF (DM42_541).
(2) N2-Succinyl-L-arginine <=> N2-Succinyl-L-ornithine. N2-Succinyl-L-arginine + 2 H2O <=> N2-Succinyl-L-ornithine + CO2 + 2 Ammonia (R04189, EC 3.5.3.23). Catalysed by succinylarginine dihydrolase: astB (DM42_538).
(3) N2-Succinyl-L-ornithine <=> N-Succinyl-L-glutamate 5-semialdehyde. N2-Succinyl-L-ornithine + 2-Oxoglutarate <=> N-Succinyl-L-glutamate 5-semialdehyde + L-Glutamate (R04217, EC 2.6.1.81). Catalysed by succinylornithine aminotransferase: astC (DM42_542).
(4) N-Succinyl-L-glutamate 5-semialdehyde <=> N-Succinyl-L-glutamate. N-Succinyl-L-glutamate 5-semialdehyde + NAD+ + H2O <=> N-Succinyl-L-glutamate + NADH + H+ (R05049, EC 1.2.1.71). Catalysed by succinylglutamic semialdehyde dehydrogenase: astD (DM42_539).
(5) N-Succinyl-L-glutamate <=> L-Glutamate. N-Succinyl-L-glutamate + H2O <=> L-Glutamate + Succinate (R00411, EC 3.5.1.96). Catalysed by succinylglutamate desuccinylase: astE (DM42_537).

Reaction sequence 46:
(1) GTP <=> (8S)-3',8-Cyclo-7,8-dihydroguanosine 5'-triphosphate. GTP + S-Adenosyl-L-methionine + Reduced acceptor <=> (8S)-3',8-Cyclo-7,8-dihydroguanosine 5'-triphosphate + 5'-Deoxyadenosine + L-Methionine + Acceptor (R09394, EC 4.1.99.22). Catalysed by GTP 3',8-cyclase: moaA (DM42_716), moaA (DM42_7188).
(2) (8S)-3',8-Cyclo-7,8-dihydroguanosine 5'-triphosphate <=> Precursor Z. (8S)-3',8-Cyclo-7,8-dihydroguanosine 5'-triphosphate + H2O <=> Precursor Z + Diphosphate (R11372, EC 4.6.1.17). Catalysed by cyclic pyranopterin monophosphate synthase: moaC (DM42_2429).
(3) Precursor Z <=> Molybdopterin. Precursor Z + 2 Thiocarboxy-[sulfur-carrier protein] <=> Molybdopterin + 2 Sulfur-carrier protein (R09395, EC 2.8.1.12). Catalysed by molybdopterin synthase catalytic subunit: DM42_3250, DM42_7189.
(4) Molybdopterin <=> Adenylated molybdopterin. ATP + Molybdopterin <=> Diphosphate + Adenylated molybdopterin (R09726, EC 2.7.7.75). Catalysed by molybdopterin adenylyltransferase: DM42_748.
(5) Adenylated molybdopterin <=> Molybdoenzyme molybdenum cofactor. Adenylated molybdopterin + Molybdate <=> Molybdoenzyme molybdenum cofactor + AMP + H2O (R09735, EC 2.10.1.1). Catalysed by molybdopterin molybdotransferase: DM42_3248, DM42_718, DM42_7187.

Reaction sequence 47:
(1) IMP <=> N6-(1,2-Dicarboxyethyl)-AMP. GTP + IMP + L-Aspartate <=> GDP + Orthophosphate + N6-(1,2-Dicarboxyethyl)-AMP (R01135, EC 6.3.4.4). Catalysed by adenylosuccinate synthase: purA (DM42_3299), purA (DM42_7402).
(2) N6-(1,2-Dicarboxyethyl)-AMP <=> AMP. N6-(1,2-Dicarboxyethyl)-AMP <=> Fumarate + AMP (R01083, EC 4.3.2.2). Catalysed by adenylosuccinate lyase: purB.
(3) AMP <=> ADP. ATP + AMP <=> 2 ADP (R00127, EC 2.7.4.3). Catalysed by adenylate kinase: adk (DM42_2520).
(4) ADP <=> ATP. ATP + NDP <=> ADP + Nucleoside triphosphate (R00331, EC 2.7.4.6). Catalysed by nucleoside-diphosphate kinase: DM42_3285.

Reaction sequence 48:
(1) L-Arginine <=> Agmatine. L-Arginine <=> Agmatine + CO2 (R00566, EC 4.1.1.19). Catalysed by arginine decarboxylase: DM42_2637, adiA (DM42_3980).
(2) Agmatine <=> Putrescine. Agmatine + H2O <=> Putrescine + Urea (R01157, EC 3.5.3.11). Catalysed by agmatinase: speB (DM42_473), speB (DM42_6138), DM42_6605.
(3) New starting compound: S-Adenosyl-L-methionine <=> S-Adenosylmethioninamine. S-Adenosyl-L-methionine + H+ <=> S-Adenosylmethioninamine + CO2 (R00178, EC 4.1.1.50). Catalysed by S-adenosylmethionine decarboxylase: speD (DM42_5918).
(4) S-Adenosylmethioninamine + Putrescine <=> Spermidine. S-Adenosylmethioninamine + Putrescine <=> 5'-Methylthioadenosine + Spermidine (R01920, EC 2.5.1.16). Catalysed by spermidine synthase: DM42_1206, DM42_5914, DM42_7018.

Reaction sequence 49:
(1) D-Ribulose 5-phosphate <=> D-Arabinose 5-phosphate. D-Arabinose 5-phosphate <=> D-Ribulose 5-phosphate (R01530, EC 5.3.1.13). Catalysed by arabinose-5-phosphate isomerase: DM42_2284.
(2) D-Arabinose 5-phosphate <=> 3-Deoxy-D-manno-octulosonate 8-phosphate. 3-Deoxy-D-manno-octulosonate 8-phosphate + Orthophosphate <=> Phosphoenolpyruvate + D-Arabinose 5-phosphate + H2O (R03254, EC 2.5.1.55). Catalysed by 2-dehydro-3-deoxyphosphooctonate aldolase (KDO 8-P synthase): kdsA (DM42_2980).
(3) 3-Deoxy-D-manno-octulosonate 8-phosphate <=> 3-Deoxy-D-manno-octulosonate. 3-Deoxy-D-manno-octulosonate 8-phosphate + H2O <=> 3-Deoxy-D-manno-octulosonate + Orthophosphate (R03350, EC 3.1.3.45). Catalysed by 3-deoxy-D-manno-octulosonate 8-phosphate phosphatase (KDO 8-P phosphatase): DM42_2283.
(4) 3-Deoxy-D-manno-octulosonate <=> CMP-3-deoxy-D-manno-octulosonate. CTP + 3-Deoxy-D-manno-octulosonate <=> Diphosphate + CMP-3-deoxy-D-manno-octulosonate (R03351, EC 2.7.7.38). Catalysed by 3-deoxy-manno-octulosonate cytidylyltransferase (CMP-KDO synthetase): kdsB (DM42_2521).

Reaction sequence 50:
(1) beta-D-Glucose 6-phosphate <=> D-Glucono-1,5-lactone 6-phosphate. Reaction R02736 (zwf), as in step 1 of reaction sequence 7.
(2) D-Glucono-1,5-lactone 6-phosphate <=> 6-Phospho-D-gluconate. Reaction R02035 (pgl, DM42_2736, DM42_2897), as in step 2 of reaction sequence 7.
(3) 6-Phospho-D-gluconate <=> 2-Dehydro-3-deoxy-6-phospho-D-gluconate. 6-Phospho-D-gluconate <=> 2-Dehydro-3-deoxy-6-phospho-D-gluconate + H2O (R02036, EC 4.2.1.12). Catalysed by phosphogluconate dehydratase: edd (DM42_1182).
(4) 2-Dehydro-3-deoxy-6-phospho-D-gluconate <=> D-Glyceraldehyde 3-phosphate + Pyruvate (R05605, EC 4.1.2.14). Catalysed by 2-dehydro-3-deoxyphosphogluconate aldolase / (4S)-4-hydroxy-2-oxoglutarate aldolase: eda (DM42_1181).

Reaction sequence 51:
(1) Sulfate <=> Adenylyl sulfate. ATP + Sulfate <=> Diphosphate + Adenylyl sulfate (R00529, EC 2.7.7.4). Catalysed by bifunctional enzyme CysN/CysC: cysC (DM42_2900); sulfate adenylyltransferase subunit 1: cysN (DM42_2597); sulfate adenylyltransferase subunit 2: cysD (DM42_2596), cysD (DM42_2901).
(2) Adenylyl sulfate <=> 3'-Phosphoadenylyl sulfate. ATP + Adenylyl sulfate <=> ADP + 3'-Phosphoadenylyl sulfate (R00509, EC 2.7.1.25). Catalysed by adenylylsulfate kinase: cysC (DM42_1043); bifunctional enzyme CysN/CysC: cysC.
(3) 3'-Phosphoadenylyl sulfate <=> Sulfite. Thioredoxin + 3'-Phosphoadenylyl sulfate <=> Thioredoxin disulfide + Sulfite + Adenosine 3',5'-bisphosphate (R02021, EC 1.8.4.8). Catalysed by phosphoadenosine phosphosulfate reductase: DM42_2595.
(4) Sulfite <=> Hydrogen sulfide. Hydrogen sulfide + 3 NADP+ + 3 H2O <=> Sulfite + 3 NADPH + 3 H+ (R00858, EC 1.8.1.2). Catalysed by sulfite reductase (NADPH) flavoprotein alpha-component: DM42_6272; sulfite reductase (NADPH) hemoprotein beta-component: DM42_2593, DM42_6280.

Reaction sequence 52:
(1) Glycine + Lipoylprotein <=> [Protein]-S8-aminomethyldihydrolipoyllysine + CO2 (R03425, EC 1.4.4.2). Catalysed by glycine cleavage system P protein (glycine dehydrogenase): gcvP (DM42_1634).
(2) [Protein]-S8-aminomethyldihydrolipoyllysine + Tetrahydrofolate <=> Dihydrolipoylprotein + 5,10-Methylenetetrahydrofolate + Ammonia (R04125, EC 2.1.2.10). Catalysed by glycine cleavage system T protein (aminomethyltransferase): gcvT (DM42_1632).
(3) Dihydrolipoylprotein <=> Lipoylprotein. Dihydrolipoylprotein + NAD+ <=> Lipoylprotein + NADH + H+ (R03815, EC 1.8.1.4). Catalysed by dihydrolipoyl dehydrogenase: lpdA.
(4) From the substrate of step 2: Glycine + Tetrahydrofolate <=> Ammonia + 5,10-Methylenetetrahydrofolate. Glycine + Tetrahydrofolate + NAD+ <=> 5,10-Methylenetetrahydrofolate + Ammonia + CO2 + NADH + H+ (R01221, EC 1.4.1.27). Catalysed by glycine cleavage system P protein (glycine dehydrogenase): gcvP; dihydrolipoyl dehydrogenase: lpdA; glycine cleavage system T protein (aminomethyltransferase): gcvT; glycine cleavage system H protein: gcvH (DM42_1633).

Reaction sequence 53:
(1) Catechol <=> cis,cis-Muconate. Catechol + Oxygen <=> cis,cis-Muconate (R00817, EC 1.13.11.1). Catalysed by catechol 1,2-dioxygenase: catA (DM42_4282), catA (DM42_7061).
(2) cis,cis-Muconate <=> (S)-5-Oxo-2,5-dihydrofuran-2-acetate (R06989, EC 5.5.1.1). Catalysed by muconate cycloisomerase: catB (DM42_4281), catB (DM42_7062).
(3) (S)-5-Oxo-2,5-dihydrofuran-2-acetate <=> 2-Oxo-2,3-dihydrofuran-5-acetate (R06990, EC 5.3.3.4). Catalysed by muconolactone D-isomerase: catC (DM42_4283).
(4) 2-Oxo-2,3-dihydrofuran-5-acetate <=> 3-Oxoadipate. 2-Oxo-2,3-dihydrofuran-5-acetate + H2O <=> 3-Oxoadipate (R02991, EC 3.1.1.24). Catalysed by 3-oxoadipate enol-lactonase: pcaD (DM42_5086).

Reaction sequence 54:
(1) 3-Methyl-2-oxobutanoic acid + Acetyl-CoA <=> alpha-Isopropylmalate. alpha-Isopropylmalate + CoA <=> Acetyl-CoA + 3-Methyl-2-oxobutanoic acid + H2O (R01213, EC 2.3.3.13). Catalysed by 2-isopropylmalate synthase: leuA (DM42_2257), leuA (DM42_2802), leuA (DM42_4969).
(2) alpha-Isopropylmalate => (2R,3S)-3-Isopropylmalate. alpha-Isopropylmalate <=> 2-Isopropylmaleate + H2O (R03968, EC 4.2.1.33). Catalysed by 3-isopropylmalate/(R)-2-methylmalate dehydratase large subunit: leuC (DM42_4103); 3-isopropylmalate/(R)-2-methylmalate dehydratase small subunit: leuD (DM42_4102). Then: (2R,3S)-3-Isopropylmalate <=> 2-Isopropylmaleate + H2O (R04001, EC 4.2.1.33). Catalysed by 3-isopropylmalate/(R)-2-methylmalate dehydratase large subunit: leuC; 3-isopropylmalate/(R)-2-methylmalate dehydratase small subunit: leuD.
(3) (2R,3S)-3-Isopropylmalate <=> 4-Methyl-2-oxopentanoate. (2R,3S)-3-Isopropylmalate + NAD+ <=> (2S)-2-Isopropyl-3-oxosuccinate + NADH + H+ (R04426, EC 1.1.1.85). Catalysed by 3-isopropylmalate dehydrogenase: leuB (DM42_4101). Then: 4-Methyl-2-oxopentanoate + CO2 <=> (2S)-2-Isopropyl-3-oxosuccinate (R01652). Non-enzymatic.

Reaction sequence 55 (genes listed for only part of it):
(1) Acetyl-CoA <=> Malonyl-CoA. ATP + Acetyl-CoA + HCO3- <=> ADP + Orthophosphate + Malonyl-CoA (R00742, EC 6.4.1.2). Catalysed by acetyl-CoA carboxylase, biotin carboxylase subunit: accC (DM42_1237), DM42_2133; acetyl-CoA carboxylase carboxyl transferase subunit alpha: accA (DM42_3011); acetyl-CoA carboxylase carboxyl transferase subunit beta: accD (DM42_4092); acetyl-CoA carboxylase biotin carboxyl carrier protein: accB (DM42_1236), DM42_2134.
(2) Malonyl-CoA <=> Malonyl-[acyl-carrier protein]. Malonyl-CoA + Acyl-carrier protein <=> CoA + Malonyl-[acyl-carrier protein] (R01626, EC 2.3.1.39). Catalysed by [acyl-carrier-protein] S-malonyltransferase: DM42_445, fabD (DM42_704).
(3) From the substrate of step 1: Acetyl-CoA <=> Acetyl-[acyl-carrier protein]. Reaction R01624. No gene is listed for this step.
(4) Acetyl-[acyl-carrier protein] + Malonyl-[acyl-carrier protein] <=> Acetoacetyl-[acp]. Reaction R04355 (DM42_2304, DM42_6948, fabF), as in step 1 of reaction sequence 1.
  Alternative to steps 3-4: Acetyl-CoA + Malonyl-[acyl-carrier protein] <=> Acetoacetyl-[acp]. Acetyl-CoA + Malonyl-[acyl-carrier protein] <=> Acetoacetyl-[acp] + CoA + CO2 (R10707, EC 2.3.1.180). Catalysed by 3-oxoacyl-[acyl-carrier-protein] synthase III: DM42_4935, DM42_4936, fabH (DM42_705).

Reaction sequence 56:
(1) D-Glucose 1-phosphate <=> dTDP-glucose. dTTP + D-Glucose 1-phosphate <=> Diphosphate + dTDP-glucose (R02328, EC 2.7.7.24). Catalysed by glucose-1-phosphate thymidylyltransferase: rfbA (DM42_1057), rfbA (DM42_958).
(2) dTDP-glucose <=> dTDP-4-oxo-6-deoxy-D-glucose. dTDP-glucose <=> dTDP-4-oxo-6-deoxy-D-glucose + H2O (R06513, EC 4.2.1.46). Catalysed by dTDP-glucose 4,6-dehydratase: rfbB (DM42_1059), rfbB (DM42_959).
(3) dTDP-4-oxo-6-deoxy-D-glucose <=> dTDP-4-dehydro-beta-L-rhamnose (R06514, EC 5.1.3.13). Catalysed by dTDP-4-dehydrorhamnose 3,5-epimerase: rfbC (DM42_1056), rfbC (DM42_957).
(4) dTDP-4-dehydro-beta-L-rhamnose <=> dTDP-L-rhamnose. dTDP-L-rhamnose + NADP+ <=> dTDP-4-dehydro-beta-L-rhamnose + NADPH + H+ (R02777, EC 1.1.1.133). Catalysed by dTDP-4-dehydrorhamnose reductase: rfbD (DM42_1058), DM42_6581, rfbD (DM42_956).

Reaction sequence 57:
(1) Octanoyl-[acp] <=> [Lipoyl-carrier protein E2]-N6-octanoyl-L-lysine. Octanoyl-[acp] + Lipoyl-carrier protein E2 <=> [Lipoyl-carrier protein E2]-N6-octanoyl-L-lysine + Acyl-carrier protein (R12427, EC 2.3.1.181). Catalysed by lipoyl(octanoyl) transferase: lipB (DM42_2183).
(2) [Lipoyl-carrier protein E2]-N6-octanoyl-L-lysine <=> Enzyme N6-(dihydrolipoyl)lysine. [Lipoyl-carrier protein E2]-N6-octanoyl-L-lysine + [Fe-S] cluster scaffold protein carrying a [4Fe-4S]2+ cluster + 2 S-Adenosyl-L-methionine + 2 Reduced [2Fe-2S] ferredoxin + 8 H+ <=> Enzyme N6-(dihydrolipoyl)lysine + [Fe-S] cluster scaffold protein + 2 Hydrogen sulfide + 4 Fe2+ + 2 L-Methionine + 2 5'-Deoxyadenosine + 2 Oxidized [2Fe-2S] ferredoxin (R12423, EC 2.8.1.8). Catalysed by lipoyl synthase: lipA (DM42_2184), lipA (DM42_3264).
(3) From the substrate of step 1: Octanoyl-[acp] <=> [Glycine cleavage system H]-N6-octanoyl-L-lysine. Octanoyl-[acp] + Glycine cleavage system H <=> [Glycine cleavage system H]-N6-octanoyl-L-lysine + Acyl-carrier protein (R12428, EC 2.3.1.181). Catalysed by lipoyl(octanoyl) transferase: lipB.
(4) [Glycine cleavage system H]-N6-octanoyl-L-lysine <=> Dihydrolipoylprotein. [Glycine cleavage system H]-N6-octanoyl-L-lysine + [Fe-S] cluster scaffold protein carrying a [4Fe-4S]2+ cluster + 2 S-Adenosyl-L-methionine + 2 Reduced [2Fe-2S] ferredoxin + 8 H+ <=> Dihydrolipoylprotein + [Fe-S] cluster scaffold protein + 2 Hydrogen sulfide + 4 Fe2+ + 2 L-Methionine + 2 5'-Deoxyadenosine + 2 Oxidized [2Fe-2S] ferredoxin (R12424, EC 2.8.1.8). Catalysed by lipoyl synthase: lipA.

Reaction sequence 58:
(1) Hydroxyproline <=> cis-4-Hydroxy-D-proline (R03296, EC 5.1.1.8). Catalysed by 4-hydroxyproline epimerase: DM42_3826.
(2) cis-4-Hydroxy-D-proline <=> 1-Pyrroline-4-hydroxy-2-carboxylate. cis-4-Hydroxy-D-proline + Acceptor <=> 1-Pyrroline-4-hydroxy-2-carboxylate + Reduced acceptor (R11428, EC 1.5.99.-). Catalysed by D-hydroxyproline dehydrogenase subunit beta: DM42_3825; D-hydroxyproline dehydrogenase subunit alpha: DM42_3823; D-hydroxyproline dehydrogenase subunit gamma: DM42_3824, DM42_6651.
(3) 1-Pyrroline-4-hydroxy-2-carboxylate <=> 2,5-Dioxopentanoate. 1-Pyrroline-4-hydroxy-2-carboxylate + H2O <=> 2,5-Dioxopentanoate + Ammonia (R02280, EC 3.5.4.22). Catalysed by 1-pyrroline-4-hydroxy-2-carboxylate deaminase: DM42_3827.
(4) 2,5-Dioxopentanoate <=> 2-Oxoglutarate. 2,5-Dioxopentanoate + NADP+ + H2O <=> 2-Oxoglutarate + NADPH + H+ (R00264, EC 1.2.1.26, 1.2.1.3). Catalysed by aldehyde dehydrogenase (NAD+): DM42_2657, DM42_3430, DM42_5890, DM42_6612, DM42_6772, DM42_6890; 2,5-dioxopentanoate dehydrogenase: DM42_3829, DM42_5460, DM42_6642.

Reaction sequence 59:
(1) GMP <=> Guanosine. GMP + H2O <=> Guanosine + Orthophosphate (R01227, EC 3.1.3.5). Catalysed by 5'-nucleotidase: DM42_4682; 5'/3'-nucleotidase: surE.
(2) Guanosine <=> Guanine. Guanosine + Orthophosphate <=> Guanine + alpha-D-Ribose 1-phosphate (R02147, EC 2.4.2.1). Catalysed by purine-nucleoside/S-methyl-5'-thioadenosine phosphorylase / adenosine deaminase: DM42_3310; purine/pyrimidine-nucleoside phosphorylase: DM42_6222.
(3) Guanine <=> Xanthine. Guanine + H2O <=> Xanthine + Ammonia (R01676, EC 3.5.4.3). Catalysed by guanine deaminase: guaD (DM42_811).
(4) Xanthine <=> Urate. Reaction R02103 (DM42_2110, DM42_2109, xdhA, xdhB, DM42_2108), as in step 1 of reaction sequence 31.

Reaction sequence 60:
(1) Ectoine <=> N(alpha)-Acetyl-L-2,4-diaminobutyrate. Ectoine + H2O <=> N(alpha)-Acetyl-L-2,4-diaminobutyrate (R09800, EC 3.5.4.44). Catalysed by ectoine hydrolase: eutD (DM42_6398).
(2) N(alpha)-Acetyl-L-2,4-diaminobutyrate <=> L-2,4-Diaminobutanoate. N(alpha)-Acetyl-L-2,4-diaminobutyrate + H2O <=> L-2,4-Diaminobutanoate + Acetate (R09801, EC 3.5.1.125). Catalysed by N2-acetyl-L-2,4-diaminobutanoate deacetylase: eutE (DM42_6399).
(3) L-2,4-Diaminobutanoate <=> L-Aspartate 4-semialdehyde. L-Glutamate + L-Aspartate 4-semialdehyde <=> 2-Oxoglutarate + L-2,4-Diaminobutanoate (R06977, EC 2.6.1.76). Catalysed by L-2,4-diaminobutyrate transaminase: DM42_6402.
(4) L-Aspartate 4-semialdehyde <=> L-Aspartate. L-Aspartate 4-semialdehyde + NAD+ + H2O <=> L-Aspartate + NADH + H+ (R09805, EC 1.2.1.-). Catalysed by aspartate-semialdehyde dehydrogenase: DM42_6401.

Reaction sequence 61:
(1) 1,6-Anhydro-N-acetyl-beta-muramate <=> N-Acetylmuramic acid 6-phosphate. ATP + 1,6-Anhydro-N-acetyl-beta-muramate + H2O <=> ADP + N-Acetylmuramic acid 6-phosphate (R12755, EC 2.7.1.170). Catalysed by anhydro-N-acetylmuramic acid kinase: DM42_1160.
(2) N-Acetylmuramic acid 6-phosphate <=> N-Acetylmuramate. N-Acetylmuramic acid 6-phosphate + H2O <=> N-Acetylmuramate + Orthophosphate (R11785, EC 3.1.3.105). Catalysed by N-acetyl-D-muramate 6-phosphate phosphatase: gph (DM42_790).
(3) N-Acetylmuramate <=> N-Acetylmuramic acid alpha-1-phosphate. N-Acetylmuramate + ATP <=> N-Acetylmuramic acid alpha-1-phosphate + ADP (R11024, EC 2.7.1.221). Catalysed by N-acetylmuramate 1-kinase: DM42_2360.
(4) N-Acetylmuramic acid alpha-1-phosphate <=> UDP-N-acetylmuramate. N-Acetylmuramic acid alpha-1-phosphate + UTP <=> UDP-N-acetylmuramate + Diphosphate (R11025, EC 2.7.7.99). Catalysed by N-acetyl-alpha-D-muramate 1-phosphate uridylyltransferase: DM42_2359.

Reaction sequence 62:
(1) 3-Phospho-D-glycerate <=> 3-Phosphonooxypyruvate. 3-Phospho-D-glycerate + NAD+ <=> 3-Phosphonooxypyruvate + NADH + H+ (R01513, EC 1.1.1.95). Catalysed by D-3-phosphoglycerate dehydrogenase / 2-oxoglutarate reductase: DM42_1878, DM42_5385, DM42_6234.
(2) 3-Phosphonooxypyruvate <=> O-Phospho-L-serine. O-Phospho-L-serine + 2-Oxoglutarate <=> 3-Phosphonooxypyruvate + L-Glutamate (R04173, EC 2.6.1.52). Catalysed by phosphoserine aminotransferase: serC (DM42_785).
(3) O-Phospho-L-serine <=> L-Serine. O-Phospho-L-serine + H2O <=> L-Serine + Orthophosphate (R00582, EC 3.1.3.3). Catalysed by phosphoserine phosphatase: serB (DM42_3409).

Reaction sequence 63:
(1) Chorismate <=> Prephenate (R01715, EC 5.4.99.5). Catalysed by chorismate mutase: DM42_826; chorismate mutase / prephenate dehydratase: pheA (DM42_784).
(2) Prephenate <=> Phenylpyruvate. Prephenate <=> Phenylpyruvate + H2O + CO2 (R01373, EC 4.2.1.51, 4.2.1.91). Catalysed by cyclohexadienyl dehydratase: DM42_1672; chorismate mutase / prephenate dehydratase: pheA.
(3) Phenylpyruvate <=> L-Phenylalanine. L-Phenylalanine + 2-Oxoglutarate <=> Phenylpyruvate + L-Glutamate (R00694, EC 2.6.1.57, 2.6.1.9). Catalysed by histidinol-phosphate aminotransferase: hisC; aromatic-amino-acid transaminase: DM42_2856, DM42_3611.

Reaction sequence 64:
(1) L-Glutamate <=> L-Glutamyl 5-phosphate. ATP + L-Glutamate <=> ADP + L-Glutamyl 5-phosphate (R00239, EC 2.7.2.11). Catalysed by glutamate 5-kinase: proB (DM42_1255).
(2) L-Glutamyl 5-phosphate <=> L-Glutamate 5-semialdehyde. L-Glutamate 5-semialdehyde + Orthophosphate + NADP+ <=> L-Glutamyl 5-phosphate + NADPH + H+ (R03313, EC 1.2.1.41). Catalysed by glutamate-5-semialdehyde dehydrogenase: proA (DM42_1186).
(3) L-Glutamate 5-semialdehyde <=> (S)-1-Pyrroline-5-carboxylate. L-Glutamate 5-semialdehyde <=> (S)-1-Pyrroline-5-carboxylate + H2O (R03314). Non-enzymatic.
(4) (S)-1-Pyrroline-5-carboxylate <=> L-Proline. L-Proline + NADP+ <=> (S)-1-Pyrroline-5-carboxylate + NADPH + H+ (R01251, EC 1.5.1.2). Catalysed by pyrroline-5-carboxylate reductase: proC (DM42_1109).

Reaction sequence 65:
(1) Triacylglycerol <=> 1,2-Diacyl-sn-glycerol. Triacylglycerol + H2O <=> 1,2-Diacyl-sn-glycerol + Fatty acid (R02250, EC 3.1.1.3). Catalysed by triacylglycerol lipase: lipA (DM42_4137).
(2) 1,2-Diacyl-sn-glycerol <=> 1-Acylglycerol. 1,2-Diacyl-sn-glycerol + H2O <=> 1-Acylglycerol + Fatty acid (R02687, EC 3.1.1.3). Catalysed by triacylglycerol lipase: lipA.
(3) 1-Acylglycerol <=> Glycerol. 1-Acylglycerol + H2O <=> Glycerol + Fatty acid (R01351, EC 3.1.1.23). Catalysed by acylglycerol lipase: DM42_769.

Reaction sequence 66:
(1) alpha-D-Glucose <=> alpha-D-Glucose 6-phosphate. Reaction R01786 (glk), as in step 1 of reaction sequence 11.
(2) alpha-D-Glucose 6-phosphate <=> D-Glucose 1-phosphate. D-Glucose 1-phosphate <=> alpha-D-Glucose 6-phosphate (R00959, EC 5.4.2.2). Catalysed by phosphomannomutase / phosphoglucomutase: DM42_935.
(3) D-Glucose 1-phosphate <=> UDP-glucose. UTP + D-Glucose 1-phosphate <=> Diphosphate + UDP-glucose (R00289, EC 2.7.7.9). Catalysed by UTP--glucose-1-phosphate uridylyltransferase: galU (DM42_260), galU (DM42_4077).

Reaction sequence 67:
(1) Choline <=> Betaine aldehyde. Choline + Acceptor <=> Betaine aldehyde + Reduced acceptor (R01025, EC 1.1.99.1). Catalysed by choline dehydrogenase: betA (DM42_5647).
(2) Betaine aldehyde <=> Betaine. Betaine aldehyde + NAD+ + H2O <=> Betaine + NADH + 2 H+ (R02565, EC 1.2.1.8). Catalysed by betaine-aldehyde dehydrogenase: DM42_4735, betB (DM42_5648). Alternatively: Betaine aldehyde + NADP+ + H2O <=> Betaine + NADPH + 2 H+ (R02566, EC 1.2.1.8). Catalysed by betaine-aldehyde dehydrogenase: DM42_4735, betB.

The pathway described above: Metabolic pathways - Burkholderia cepacia DDS 7H-2
KEGG pathway bced01100
